One subsystem of Path2Models BMID000000141446, a genome-scale metabolic model of Yersinia pseudotuberculosis serotype O:1b (strain IP 31758): 5 reactions and 4 genes.
The model assigns no subsystems; reactions are grouped by the KEGG pathway of their KEGG reaction, so a group may be only a fragment of its pathway. Arrows are two-way because the pipeline did not curate directions.

- H2O + 3-Chloro-2-methyldienelactone <=> H(+) + 3-chloro-2-methyl-maleylacetate in the intracellular. dienelactone hydrolase (EC 3.1.1.45), encoded by YpsIP31758_0265.
- H2O + 2-chloro-5-methyl-dienelactone <=> H(+) + 2-chloro-5-methyl-maleylacetate in the intracellular. dienelactone hydrolase (EC 3.1.1.-, 3.1.1.45), encoded by YpsIP31758_0265.
- H2O + 3-phenylphenol + NADP(+) <=> H(+) + dioxygen + NADPH + toluene in the intracellular. Toluene,NADPH:oxogen oxidoreductase (3-hydroxylating) (EC 1.14.13.-), encoded by YpsIP31758_2871.
- H(+) + NADH(2-) + dioxygen + toluene <=> toluene-cis-1,2-dihydrodiol + NAD(+) in the intracellular. toluene,NADH:oxygen oxidoreductase (1,2-hydroxylating) (EC 1.14.12.11), encoded by YpsIP31758_0844.
- H2O + (E)-2-benzylidenesuccinyl-CoA(5-) <=> 2-carboxymethyl-3-hydroxyphenylpropionyl-CoA in the intracellular. R05599 (EC 4.2.1.-), encoded by MetaCyc_GH71_2574_MONOMER.

Genes: YpsIP31758_0844, YpsIP31758_0265, YpsIP31758_2871, MetaCyc_GH71_2574_MONOMER

Subsystem: Toluene degradation